De Novo Triacylglycerol Biosynthesis TG(18:0/18:3(6Z,9Z,12Z)/18:3(6Z,9Z,12Z)) (SMP0086082, PW087101)

Organism: Caenorhabditis elegans
Category: Metabolic

Reactions and transport:
1. NADH + Dihydroxyacetone phosphate + Hydrogen Ion => NAD + Glycerol 3-phosphate; catalysed by Glycerol-3-phosphate dehydrogenase [NAD(+)], cytoplasmic (gpdh-2)
2. Stearoyl-CoA + Glycerol 3-phosphate => Coenzyme A + LPA(18:0/0:0); catalysed by Probable glycerol-3-phosphate acyltransferase, mitochondrial (acl-6)
3. Transport: LPA(18:0/0:0) [Mitochondrial Outer Membrane] => LPA(18:0/0:0) [Endoplasmic Reticulum Membrane]
4. LPA(18:0/0:0) + gamma-Linolenoyl-CoA => Coenzyme A + PA(18:0/18:3(6Z,9Z,12Z)); catalysed by Putative 1-acyl-sn-glycerol-3-phosphate acyltransferase acl-1 (acl-1)
5. PA(18:0/18:3(6Z,9Z,12Z)) + Water => DG(18:0/18:3(6Z,9Z,12Z)/0:0) + Phosphate; catalysed by LiPIN (Mammalian lipodystrophy associated) homolog (lpin-1)
6. DG(18:0/18:3(6Z,9Z,12Z)/0:0) + gamma-Linolenoyl-CoA => Coenzyme A + TG(18:0/18:3(6Z,9Z,12Z)/18:3(6Z,9Z,12Z)); catalysed by O-acyltransferase (mboa-2)

Linked pathways:
Glycolysis via Dihydroxyacetone phosphate

Proteins:
Probable glycerol-3-phosphate dehydrogenase 2 (gpdh-2, P34517); O-acyltransferase (mboa-2, Q9NCE1); LiPIN (Mammalian lipodystrophy associated) homolog (lpin-1, Q9XXT5); Putative 1-acyl-sn-glycerol-3-phosphate acyltransferase acl-1 (acl-1, Q93841); Probable glycerol-3-phosphate acyltransferase, mitochondrial (acl-6, Q22949)

Metabolites:
Coenzyme A; DG(18:0/18:3(6Z,9Z,12Z)/0:0); Dihydroxyacetone phosphate; Glycerol 3-phosphate; Hydrogen Ion; LPA(18:0/0:0); NAD; NADH; PA(18:0/18:3(6Z,9Z,12Z)); Phosphate; Stearoyl-CoA; TG(18:0/18:3(6Z,9Z,12Z)/18:3(6Z,9Z,12Z)); Water; gamma-Linolenoyl-CoA

Description:
A triglyceride (TG, triacylglycerol, TAG, or triacylglyceride) is an ester derived from glycerol and three fatty acids. Triglycerides are the main constituents of body fat in humans and other animals, as well as vegetable fat (Wikipedia). De novo biosynthesis of triglycerides is also known as the phosphatidic acid pathway. All membrane-localized enzymes are coloured dark green in the image. First, dihydroxyacetone phosphate (or glycerone phosphate) from glycolysis is used by the cytoplasmic enzyme glycerol-3-phosphate dehydrogenase [NAD(+)] to synthesize sn-glycerol 3-phosphate. Second, the mitochondrial outer membrane enzyme glycerol-3-phosphate acyltransferase esterifies an acyl-group to the sn-1 position of sn-glycerol 3-phosphate to form 1-acyl-sn-glycerol 3-phosphate (lysophosphatidic acid or LPA). The next three steps are localized to the endoplasmic reticulum membrane. The enzyme 1-acyl-sn-glycerol-3-phosphate acyltransferase converts LPA into phosphatidic acid (1,2-diacyl-sn-glycerol 3-phosphate) by esterifying an acyl-group to the sn-2 position of the glycerol backbone. Next, phosphatidate phosphatase catalyzes the conversion of phosphatidic acid into diacylglycerol. Last, the enzyme diacylglycerol O-acyltransferase synthesizes triacylglycerol from diacylglycerol and a fatty acyl-CoA.